Chloroalkane and chloroalkene degradation - Coxiella burnetii Dugway 5J108-111
KEGG pathway cbd00625
Organism: Coxiella burnetii Dugway 5J108-111 (Prokaryotes > Bacteria > other Gammaproteobacteria > Coxiella)
Genes are placed on KEGG's reference pathway by orthology. The organism may not use every step.
Class: Metabolism > Xenobiotics biodegradation and metabolism

Reactions:
* 1,2-Dichloroethane => 2-Chloroethanol. 1,2-Dichloroethane + H2O <=> 2-Chloroethanol + Hydrochloric acid (R05284, EC 3.8.1.5). Catalysed by haloalkane dehalogenase: CBUD_1310.
* trans-1,3-Dichloropropene => trans-3-Chloro-2-propene-1-ol. trans-1,3-Dichloropropene + H2O <=> trans-3-Chloro-2-propene-1-ol + Hydrochloric acid (R05367, EC 3.8.1.5). Catalysed by haloalkane dehalogenase: CBUD_1310.
* cis-1,3-Dichloropropene => cis-3-Chloro-2-propene-1-ol. cis-1,3-Dichloropropene + H2O <=> cis-3-Chloro-2-propene-1-ol + Hydrochloric acid (R05368, EC 3.8.1.5). Catalysed by haloalkane dehalogenase: CBUD_1310.
